Fatty acid oxidation in Escherichia coli 2731150
Subsystem of AGORA2 Escherichia coli 2731150, a genome-scale metabolic model of Escherichia coli 2731150, version 2.01. It holds 21 reactions and 23 genes.

1. acetyl-CoA C-acyltransferase (butanoyl-CoA) (r) (ACACT2r), EC 2.3.1.16
   Acetyl-CoA + Butanoyl-CoA <-> 3-Oxohexanoyl-CoA + Coenzyme A  (cytosol)
   Genes: (EC2731150_RS15250 or EC2731150_RS14650 or WP_000438725.1 or EC2731150_RS23840 or WP_001416633.1) or (EC2731150_RS23840 or EC2731150_RS14650 or WP_001735650.1 or WP_000786547.1 or EC2731150_RS15250 or EC2731150_RS17925)
   MetaNetX MNXR343

2. acetyl-CoA C-acyltransferase (hexanoyl-CoA) (r) (ACACT3r), EC 2.3.1.16
   Acetyl-CoA + Hexanoyl-CoA (n-C6:0CoA) <-> 3-Oxooctanoyl-CoA + Coenzyme A  (cytosol)
   Genes: EC2731150_RS15250 or EC2731150_RS14650 or EC2731150_RS23840 or WP_001416633.1 or WP_000438725.1
   MetaNetX MNXR344

3. acetyl-CoA C-acyltransferase (octanoyl-CoA) (r) (ACACT4r), EC 2.3.1.16
   Acetyl-CoA + Octanoyl-CoA (n-C8:0CoA) <-> 3-Oxodecanoyl-CoA + Coenzyme A  (cytosol)
   Genes: WP_000438725.1 or EC2731150_RS23840 or WP_001416633.1 or EC2731150_RS14650 or EC2731150_RS15250
   MetaNetX MNXR345

4. acetyl-CoA C-acyltransferase (decanoyl-CoA) (r) (ACACT5r), EC 2.3.1.16
   Acetyl-CoA + Decanoyl-CoA (n-C10:0CoA) <-> 3-Oxododecanoyl-CoA + Coenzyme A  (cytosol)
   Genes: EC2731150_RS15250 or WP_000438725.1 or WP_001416633.1 or EC2731150_RS23840 or EC2731150_RS14650
   MetaNetX MNXR346

5. acetyl-CoA C-acyltransferase (dodecanoyl-CoA) (r) (ACACT6r), EC 2.3.1.16
   Acetyl-CoA + Dodecanoyl-CoA (n-C12:0CoA) <-> 3-Oxotetradecanoyl-CoA + Coenzyme A  (cytosol)
   Genes: EC2731150_RS15250 or EC2731150_RS14650 or WP_000438725.1 or WP_001416633.1 or EC2731150_RS23840
   MetaNetX MNXR347

6. acetyl-CoA C-acyltransferase (tetradecanoyl-CoA) (r) (ACACT7r), EC 2.3.1.16
   Acetyl-CoA + Tetradecanoyl-CoA (n-C14:0CoA) <-> 3-oxopalmitoyl-CoA(4-) + Coenzyme A  (cytosol)
   Genes: WP_001416633.1 or EC2731150_RS23840 or WP_000438725.1 or EC2731150_RS14650 or EC2731150_RS15250
   MetaNetX MNXR348

7. O-Acylcarnitine acylhydrolase (ACAH)
   Water + O-Acylcarnitine <-> R total + L-Carnitine + proton  (cytosol)
   Genes: WP_001589921.1 or EC2731150_RS05980

8. crotonobetainyl-CoA: carnitine CoA transferase (CRNCBCT), EC 2.8.3.21
   L-Carnitine + crotonobetainyl-CoA <-> L-Carnitinyl-CoA + crotonobetaine  (cytosol)
   Genes: EC2731150_RS02100
   MetaNetX MNXR94174

9. Butyrobetainyl-CoA conversion to crotonobetainyl-CoA (BBTCOAOX)
   gamma-butyrobetainyl-CoA + Nicotinamide adenine dinucleotide <-> crotonobetainyl-CoA + proton + Nicotinamide adenine dinucleotide - reduced  (cytosol)

10. Acylcoa Hydrolase, Cis, Cis-11, 14-Eicosadienoyl Coenzyme A (CE4843HYDc)
   cis,cis-11,14-eicosadienoyl-CoA + Water -> Coenzyme A + Cis,Cis-11,14-Eicosadienoic Acid + proton  (cytosol)
   Genes: WP_001727471.1 or EC2731150_RS03875 or EC2731150_RS14220

11. (13Z,16Z)-Docosadi-13,16-enoyl-CoA hydrolase (DCOAH)
   (13Z,16Z)-Docosadi-13,16-enoyl-CoA + Water <-> Coenzyme A + 13,16-Docosadienoic acid + 2 proton  (cytosol)
   Genes: EC2731150_RS14220 or EC2731150_RS03875 or WP_001727471.1

12. fatty-acyl-ACP hydrolase (FA80ACPHi), EC 3.1.2.21
   Water + Octanoyl-ACP (n-C8:0ACP) -> acyl carrier protein + proton + octanoate (n-C8:0)  (cytosol)
   Genes: EC2731150_RS14220 or WP_001727471.1 or EC2731150_RS03875
   MetaNetX MNXR82687

13. Acetyl Coenzyme A Acp Transacylase (ACOATA), EC 2.3.1.38
   acyl carrier protein + Acetyl-CoA <-> Acetyl-ACP + Coenzyme A  (cytosol)
   Genes: EC2731150_RS08135 and EC2731150_RS08155
   MetaNetX MNXR35617

14. fatty-acyl-ACP hydrolase (FAACPH)
   Decanoyl-ACP (n-C10:0ACP) + Water <-> acyl carrier protein + caprate + proton  (cytosol)
   Genes: EC2731150_RS14220 or WP_001727471.1 or EC2731150_RS03875

15. Malonyl Coenzyme A-Acp Transacylase (MCOATA), EC 2.3.1.85
   acyl carrier protein + Malonyl-CoA <-> Coenzyme A + Malonyl-[acyl-carrier protein]  (cytosol)
   Genes: EC2731150_RS08140
   MetaNetX MNXR35619

16. (3S)-3-Hydroxyacyl-CoA:NAD+ oxidoreductase (HACLCOAOR)
   (S)-3-Hydroxyacyl-CoA + Nicotinamide adenine dinucleotide <-> 3-Oxoacyl-CoA + proton + Nicotinamide adenine dinucleotide - reduced  (cytosol)
   Genes: EC2731150_RS15245 or EC2731150_RS23845

17. Palmitoyl Coenzyme A Hydrolase (HMR_0366), EC 3.1.2.2
   clupanodonyl CoA + Water -> clupanodonic acid + Coenzyme A + proton  (cytosol)
   Genes: EC2731150_RS14220 or EC2731150_RS03875 or WP_001727471.1

18. Palmitoyl Coenzyme A Hydrolase (HMR_0382), EC 3.1.2.2
   11Z,14Z,17Z-Eicosatrienoyl Coenzyme A + Water -> 11,14,17-Eicosatrienoic acid + Coenzyme A + proton  (cytosol)
   Genes: EC2731150_RS03875 or WP_001727471.1 or EC2731150_RS14220

19. Palmitoyl Coenzyme A Hydrolase (HMR_0414), EC 3.1.2.2
   adrenyl coenzyme A + Water -> adrenic acid + Coenzyme A + proton  (cytosol)
   Genes: EC2731150_RS14220 or EC2731150_RS03875 or WP_001727471.1

20. Palmitoyl-CoA:retinol O-acyltransferase (PCOAAT)
   O2 + Palmitoyl-CoA (n-C16:0CoA) + All-trans-Retinol -> Retinyl Palmitate + Coenzyme A + Water  (cytosol)
   Genes: EC2731150_RS15030 or WP_001735556.1 or WP_000086722.1

21. (5-Glutamyl)-Peptide:Amino-Acid 5-Glutamyltransferase Arachidonic Acid Metabolism (r0641), EC 3.4.19.14
   Water + leukotriene C4(2-) <-> L-glutamate + Leukotriene D4  (cytosol)
   Genes: WP_001394005.1
   MetaNetX MNXR100134